One subsystem of Path2Models BMID000000140703, a genome-scale metabolic model of Rhodopseudomonas palustris (strain HaA2): 11 reactions and 15 genes.
The model assigns no subsystems; reactions are grouped by the KEGG pathway of their KEGG reaction, so a group may be only a fragment of its pathway. Arrows are two-way because the pipeline did not curate directions.

- 2-iminoacetate <-> glycine in the intracellular. glycine oxidase (EC 1.4.3.19), encoded by RPB_1958. KEGG R07463.
- L-cysteine zwitterion + [Enzyme]-cysteine <-> L-alanine zwitterion + [Enzyme]-S-sulfanylcysteine in the intracellular. L-cysteine:[ThiI] sulfurtransferase (EC 2.8.1.7), encoded by RPB_0981 or RPB_2990 or RPB_2995. KEGG R07460.
- 2-Methyl-4-amino-5-hydroxymethylpyrimidine diphosphate + ADP <-> ATP + 4-amino-2-methyl-5-phosphonatomethylpyrimidine(2-) in the intracellular. ATP:4-amino-2-methyl-5-phosphomethylpyrimidine phosphotransferase (EC 2.7.4.7), encoded by RPB_1617 or MetaCyc_GHF1_1637_MONOMER. KEGG R04509.
- H(+) + ADP + 4-amino-2-methyl-5-phosphonatomethylpyrimidine(2-) <-> ATP + 4-amino-5-hydroxymethyl-2-methylpyrimidine in the intracellular. ATP:4-amino-5-hydroxymethyl-2-methylpyrimidine 5-phosphotransferase (EC 2.7.1.49), encoded by RPB_1617 or MetaCyc_GHF1_1637_MONOMER. KEGG R03471.
- 4-amino-5-hydroxymethyl-2-methylpyrimidine <-> 5-amino-1-(5-phosphonato-D-ribosyl)imidazol-3-ium in the intracellular. R03472, encoded by RPB_1954. KEGG R03472.
- H(+) + 2-Methyl-4-amino-5-hydroxymethylpyrimidine diphosphate + 4-methyl-5-(2-phosphonatooxyethyl)thiazole(2-) <-> diphosphate(3-) + thiamine(1+) monophosphate(2-) in the intracellular. 2-methyl-4-amino-5-hydroxymethylpyrimidine-diphosphate:4-methyl-5-(2-phosphoethyl)-thiazole 2-methyl-4-aminopyridine-5-methenyltransferase (EC 2.5.1.3), encoded by RPB_1955 or RPB_4472 or MetaCyc_GHF1_4530_MONOMER or MetaCyc_GHF1_1975_MONOMER. KEGG R03223.
- ATP + thiamine(1+) monophosphate(2-) <-> ADP + Thiamine diphosphate in the intracellular. ATP:thiamin-phosphate phosphotransferase (EC 2.7.4.16), encoded by RPB_2640 or MetaCyc_GHF1_2674_MONOMER. KEGG R00617.
- H2O + Thiamine diphosphate <-> H(+) + thiamine(1+) monophosphate(2-) + phosphate in the intracellular. Thiamin diphosphate phosphohydrolase (EC 3.6.1.15), encoded by RPB_2640. KEGG R00615.
- H(+) + pyruvate + D-glyceraldehyde 3-phosphate <-> CO(2) + 1-deoxy-D-xylulose 5-phosphate(2-) in the intracellular. 1-Deoxy-D-xylulose-5-phosphate pyruvate-lyase (carboxylating) (EC 2.2.1.7), encoded by RPB_4460 or MetaCyc_GHF1_4518_MONOMER. KEGG R05636.
- H(+) + ADP + 4-methyl-5-(2-phosphonatooxyethyl)thiazole(2-) <-> ATP + 5-(2-hydroxyethyl)-4-methylthiazole in the intracellular. ATP:4-methyl-5-(2-hydroxyethyl)-thiazole 2-phosphotransferase (EC 2.7.1.50), encoded by MetaCyc_GHF1_1975_MONOMER. KEGG R04448.
- 2-(2-carboxy-4-methylthiazol-5-yl)ethyl phosphate <-> (R,Z)- 2-(2-carboxy-4-methylthiazol-5(2H)-ylidene)ethyl phosphate in the intracellular. 2-(2-carboxy-4-methylthiazol-5-yl)ethyl phosphate isomerase (EC 5.3.99.10), no gene assigned. KEGG R09977.

Genes: RPB_2640, MetaCyc_GHF1_2674_MONOMER, RPB_1958, RPB_0981, RPB_2990, RPB_2995, RPB_1954, RPB_1617, MetaCyc_GHF1_1637_MONOMER, RPB_1955, RPB_4472, MetaCyc_GHF1_4530_MONOMER, MetaCyc_GHF1_1975_MONOMER, RPB_4460, MetaCyc_GHF1_4518_MONOMER

Subsystem: Thiamine metabolism